One subsystem of SRR9219986.asm1 (Gibbons-Lab/2021_microbiome_course_data), a genome-scale metabolic model of an organism or community that the file does not name: 141 reactions and 17 genes.
The model file names no subsystems; reactions are grouped by the subsystem or pathway that their identifiers have in BiGG, VMH, KEGG or MetaCyc, so a group may be only a fragment of its pathway.

1. 3R 3 Hydroxypentanoyl CoA reductase
   3-Hydroxypentoyl-CoA + NADP+ -> 3 Oxopentanoyl CoA + H+ + NADPH  (cytosol)
   Genes: k141_82_23

2. 3 Oxopentanoyl CoA thiolase
   3 Oxopentanoyl CoA + CoA -> Acetyl-CoA + Propanoyl-CoA  (cytosol)
   Genes: k141_82_22

3. Fatty acid synthase  n C80   lumped reaction, EC 2.3.1.85
   Acetyl-CoA + 8 H+ + 3 Malonyl CoA + 6 NADPH -> 3 CO2 + 4 CoA + 2 H2O + 6 NADP+ + Octanoate (n-C8:0)  (cytosol)
   Genes: k141_108_12 and k141_58_79
   MetaNetX MNXR99416

4. Fatty acid synthase  n C100, EC 2.3.1.85
   3 H+ + Malonyl CoA + 2 NADPH + Octanoate (n-C8:0) -> CO2 + CoA + Decanoate (n-C10:0) + H2O + 2 NADP+  (cytosol)
   Genes: k141_108_12 and k141_58_79
   MetaNetX MNXR99382

5. Fatty acid synthase  n C120, EC 2.3.1.85
   Decanoate (n-C10:0) + 3 H+ + Malonyl CoA + 2 NADPH -> CO2 + CoA + Dodecanoate (n-C12:0) + H2O + 2 NADP+  (cytosol)
   Genes: k141_108_12 and k141_58_79
   MetaNetX MNXR99386

6. Fatty acid synthase  n C140, EC 2.3.1.85
   Dodecanoate (n-C12:0) + 3 H+ + Malonyl CoA + 2 NADPH -> CO2 + CoA + H2O + 2 NADP+ + Tetradecanoate (n-C14:0)  (cytosol)
   Genes: k141_223_70 or (k141_108_12 and k141_58_79)
   MetaNetX MNXR99390

7. Fatty acid oxidation (tetradecanoate)
   ATP + 7 CoA + 6 FAD + 6 H2O + 6 NAD+ + Tetradecanoate (n-C14:0) -> 7 Acetyl-CoA + AMP + 6 FADH2 + 6 H+ + 6 NADH + Diphosphate  (cytosol)
   Genes: k141_23_97 and k141_59_66
   MetaNetX MNXR99245

8. Fatty acid synthase  n C160, EC 2.3.1.85
   3 H+ + Malonyl CoA + 2 NADPH + Tetradecanoate (n-C14:0) -> CO2 + CoA + H2O + Hexadecanoate (n-C16:0) + 2 NADP+  (cytosol)
   Genes: k141_108_12 and k141_58_79
   MetaNetX MNXR99396

9. Fatty acid oxidation (n-C16:0)
   ATP + 8 CoA + 7 FAD + 7 H2O + Hexadecanoate (n-C16:0) + 7 NAD+ -> 8 Acetyl-CoA + AMP + 7 FADH2 + 7 H+ + 7 NADH + Diphosphate  (cytosol)
   Genes: k141_23_97 and k141_59_66
   MetaNetX MNXR99257

10. Fatty acid synthase  n C180, EC 2.3.1.85
   3 H+ + Hexadecanoate (n-C16:0) + Malonyl CoA + 2 NADPH -> CO2 + CoA + H2O + 2 NADP+ + Octadecanoate (n-C18:0)  (cytosol)
   Genes: k141_108_12 and k141_58_79
   MetaNetX MNXR99402

11. Fatty acid oxidation (octadecanoate)
   ATP + 9 CoA + 8 FAD + 8 H2O + 8 NAD+ + Octadecanoate (n-C18:0) -> 9 Acetyl-CoA + AMP + 8 FADH2 + 8 H+ + 8 NADH + Diphosphate  (cytosol)
   Genes: k141_23_97 and k141_59_66
   MetaNetX MNXR99259

12. Fatty acid synthase  n C181
   4 H+ + Hexadecanoate (n-C16:0) + Malonyl CoA + 3 NADPH + O2 -> CO2 + CoA + 3 H2O + 3 NADP+ + Octadecenoate (n-C18:1)  (cytosol)
   Genes: k141_108_12 and k141_58_79
   MetaNetX MNXR99406

13. FAO10
   ATP + 9 CoA + 7 FAD + 8 H2O + 8 NAD+ + Octadecenoate (n-C18:1) -> 9 Acetyl-CoA + AMP + 7 FADH2 + 8 H+ + 8 NADH + Diphosphate  (cytosol)
   Genes: k141_23_97 and k141_59_66
   MetaNetX MNXR99246

14. Fatty acid synthase  n C161
   4 H+ + Malonyl CoA + 3 NADPH + O2 + Tetradecanoate (n-C14:0) -> CO2 + CoA + 3 H2O + Hexadecenoate (n-C16:1) + 3 NADP+  (cytosol)
   Genes: k141_108_12 and k141_58_79
   MetaNetX MNXR99400

15. FAO11
   ATP + 8 CoA + 6 FAD + 7 H2O + Hexadecenoate (n-C16:1) + 7 NAD+ -> 8 Acetyl-CoA + AMP + 6 FADH2 + 7 H+ + 7 NADH + Diphosphate  (cytosol)
   Genes: k141_23_97 and k141_59_66
   MetaNetX MNXR99247

16. Long-Chain-Fatty-Acid Coenzyme A Ligase
   ATP + CoA + Dodecanoate (n-C12:0) -> AMP + Dodecanoyl-CoA (n-C12:0CoA) + Diphosphate  (cytosol)
   Genes: k141_108_15 or k141_172_189 or k141_32_8 or k141_59_153

17. Acyl CoA dehydrogenase  acyl CoA dehydrogenase  oleicyl CoA   C181d9
   FAD + Octadecenoyl-CoA (n-C18:1CoA) <-> FADH2 + Trans cis octadeca 2 9 dienoyl CoA  (cytosol)
   Genes: k141_206_45

18. 3 hydroxyacyl CoA dehydratase  3 hydroxy  9Z  octadecenyl CoA
   S 3 hydroxy 9Z octadecenyl CoA <-> H2O + Trans cis octadeca 2 9 dienoyl CoA  (cytosol)
   Genes: k141_119_152 or k141_82_23

19. 3 hydroxyacyl CoA dehydratase  3 hydroxy  11Z  octadecenyl CoA
   3 hydroxy 11Z octadecenyl CoA <-> H2O + Trans cis octadeca 2 11 dienoyl CoA  (cytosol)
   Genes: k141_119_152 or k141_82_23

20. Acyl CoA dehydrogenase  vaccenyl CoA
   FAD + Vaccenyl coenzyme A <-> FADH2 + Trans cis octadeca 2 11 dienoyl CoA  (cytosol)
   Genes: k141_206_45

21. 3 hydroxyacyl CoA dehydratase  3 hydroxy  9Z  hexadecenyl CoA
   S 3 hydroxy 9Z hexadecenyl CoA <-> H2O + (E)-hexadec-2-enoyl-CoA  (cytosol)
   Genes: k141_119_152 or k141_82_23

22. Acyl CoA dehydrogenase  cis hexadec 9 enoyl CoA
   FAD + Hexadecenoyl-CoA (n-C16:1CoA) <-> FADH2 + (E)-hexadec-2-enoyl-CoA  (cytosol)
   Genes: k141_206_45

23. 3 hydroxyacyl CoA dehydratase  3 hydroxy  7Z  tetradecenyl CoA
   S 3 hydroxy 7Z tetradecenyl CoA <-> H2O + Trans cis tetradeca 2 7 dienoyl CoA  (cytosol)
   Genes: k141_119_152 or k141_82_23

24. Acyl CoA dehydrogenase  cis tetradec 7 enoyl CoA
   FAD + Tetradecenoyl-CoA (n-C14:1CoA) <-> FADH2 + Trans cis tetradeca 2 7 dienoyl CoA  (cytosol)
   Genes: k141_206_45

25. 3 hydroxyacyl CoA dehydratase  3 hydroxy  5Z  dodedecenyl CoA
   S 3 hydroxy 5Z dodedecenyl CoA <-> Trans cis dodedeca 2 5 dienoyl CoA + H2O  (cytosol)
   Genes: k141_119_152 or k141_82_23

26. Acyl CoA dehydrogenase  cis dodedec 5 enoyl CoA  C121d5
   Cis dodedec 5 enoyl CoA + FAD + H+ <-> Trans cis dodedeca 2 5 dienoyl CoA + FADH2  (cytosol)
   Genes: k141_206_45

27. 3 hydroxyacyl CoA dehydratase  3 hydroxy  7Z  hexadecenyl CoA
   S 3 hydroxy 7Z hexadecenyl CoA <-> H2O + Trans cis hexadeca 2 7 dienoyl CoA  (cytosol)
   Genes: k141_119_152 or k141_82_23

28. Acyl CoA dehydrogenase  cis hexadec 7 enoyl CoA
   FAD + Cis hexadec 7 enoyl CoA <-> FADH2 + Trans cis hexadeca 2 7 dienoyl CoA  (cytosol)
   Genes: k141_206_45

29. 3 hydroxyacyl CoA dehydratase  3 hydroxy  5Z  tetradecenyl CoA
   3-hydroxy-(5Z)-dodecenoyl-CoA <-> H2O + Trans cis tetradeca 2 5 dienoyl CoA  (cytosol)
   Genes: k141_119_152 or k141_82_23

30. Acyl CoA dehydrogenase  cis tetradec 5 enoyl CoA
   FAD + Cis tetradec 5 enoyl CoATetradecenoyl CoA n C141d5CoA <-> FADH2 + Trans cis tetradeca 2 5 dienoyl CoA  (cytosol)
   Genes: k141_206_45

31. 3 hydroxyacyl CoA dehydratase  3 hydroxy  6Z  octadecenyl CoA
   S 3 hydroxy 6Z octadecenyl CoA <-> H2O + Trans cis octadeca 2 6 dienoyl CoA  (cytosol)
   Genes: k141_119_152 or k141_82_23

32. Acyl CoA dehydrogenase  petroselenyl CoA
   FAD + Petroselenic coenzyme A + 2 H+ <-> FADH2 + Trans cis octadeca 2 6 dienoyl CoA  (cytosol)
   Genes: k141_206_45

33. 3 hydroxyacyl CoA dehydratase  3 hydroxy  4Z  hexadecenyl CoA
   S 3 hydroxy 4Z hexadecenyl CoA <-> H2O + Trans cis hexadeca 2 4 dienoyl CoA  (cytosol)
   Genes: k141_119_152 or k141_82_23

34. Acyl CoA dehydrogenase  cis hexadec 4 enoyl CoA
   FAD + Cis hexadec 4 enoyl CoA + H+ <-> FADH2 + Trans cis hexadeca 2 4 dienoyl CoA  (cytosol)
   Genes: k141_206_45

35. 3 hydroxyacyl CoA dehydratase  3 hydroxy  9Z 12Z  octadec dienyl CoA
   S 3 hydroxy 9Z 12Z octadecedienyl CoA <-> H2O + Trans cis cis octadeca 2 9 12 trienoyl CoA  (cytosol)
   Genes: k141_119_152 or k141_82_23

36. Acyl CoA dehydrogenase  linoleic coenzyme A
   FAD + Linoleic coenzyme A <-> FADH2 + Trans cis cis octadeca 2 9 12 trienoyl CoA + 2 H+  (cytosol)
   Genes: k141_206_45

37. 3 hydroxyacyl CoA dehydratase  3 hydroxy  7Z 10Z  hexadec dienyl CoA
   3-hydroxy-(7Z,10Z)-hexadecadienoyl-CoA <-> H2O + Trans cis cis hexadeca 2 7 10 trienoyl CoA  (cytosol)
   Genes: k141_119_152 or k141_82_23

38. Acyl CoA dehydrogenase  cis cis hexadec 7 10 dienoyl CoA
   FAD + Cis cis hexadec 7 10 dienoyl CoA <-> FADH2 + Trans cis cis hexadeca 2 7 10 trienoyl CoA  (cytosol)
   Genes: k141_206_45

39. 3 hydroxyacyl CoA dehydratase  3 hydroxy  5Z 8Z  tetradec dienyl CoA
   S 3 hydroxy 5Z 8Z tetradecedienyl CoA <-> H2O + Trans cis cis tetradec 2 5 8 trienoyl CoA  (cytosol)
   Genes: k141_119_152 or k141_82_23

40. Acyl CoA dehydrogenase  cis cis tetradec 5 8 dienoyl CoA
   FAD + Cis cis tetradec 5 8 dienoyl CoA <-> FADH2 + Trans cis cis tetradec 2 5 8 trienoyl CoA  (cytosol)
   Genes: k141_206_45

41. 3 hydroxyacyl CoA dehydratase  3 hydroxy  6Z  dodedecenyl CoA
   S 3 hydroxy 6Z dodedecenyl CoA <-> Trans cis dodedec 2 6 dienoyl CoA + H2O  (cytosol)
   Genes: k141_119_152 or k141_82_23

42. 3 hydroxyacyl CoA dehydratase  3 hydroxy  4Z  decenyl CoA
   3 Hydroxy 4Z decenoyl CoA <-> 2 trans 4 cis decadienoyl CoA + H2O  (cytosol)
   Genes: k141_119_152 or k141_82_23

43. 2 4 dienoyl CoA reductase
   2 trans 4 cis decadienoyl CoA + H+ + NADPH -> Trans-Dec-2-enoyl-CoA + NADP+  (cytosol)
   Genes: k141_165_13

44. Acyl CoA dehydrogenase  4 cis decenoyl CoA
   4 cis decenoyl CoA + FAD + 2 H+ <-> 2 trans 4 cis decadienoyl CoA + FADH2  (cytosol)
   Genes: k141_206_45

45. Fatty acid  CoA ligase  tetradecenoate, EC 6.2.1.3
   ATP + CoA + Tetradecenoate (n-C14:1) -> AMP + Diphosphate + Tetradecenoyl-CoA (n-C14:1CoA)  (cytosol)
   Genes: k141_108_15 or k141_172_189 or k141_32_8 or k141_59_153
   MetaNetX MNXR99148

46. Fatty acid CoA ligase  octadecenoate transport via vectoral Co A coupling
   ATP [cytosol] + CoA [cytosol] + H+ [periplasm] + Vaccenic acid [periplasm] -> AMP [cytosol] + H+ [cytosol] + Diphosphate [cytosol] + Vaccenyl coenzyme A [cytosol]
   Genes: k141_172_189 or k141_172_84

47. Palmitoyl Coenzyme A Hydrolase
   H2O + Vaccenyl coenzyme A -> CoA + H+ + Vaccenic acid  (cytosol)
   Genes: k141_49_40

48. Fatty acid CoA ligase  petroselenic acid transport via vectoral Co A coupling
   ATP [cytosol] + CoA [cytosol] + H+ [periplasm] + Petroselaidic acid [periplasm] -> AMP [cytosol] + H+ [cytosol] + Diphosphate [cytosol] + Petroselenic coenzyme A [cytosol]
   Genes: k141_172_189 or k141_172_84

49. Fatty acid CoA ligase  linoleic acid transport via vectoral Co A coupling
   ATP [cytosol] + CoA [cytosol] + H+ [periplasm] + Linoleic acid (all cis C18:2) n-6 [periplasm] -> AMP [cytosol] + H+ [cytosol] + Linoleic coenzyme A [cytosol] + Diphosphate [cytosol]
   Genes: k141_172_189 or k141_172_84

50. Linoleoyl-CoA hydrolase (18:2(9Z,12Z)), EC 3.1.2.2
   H2O + Linoleic coenzyme A -> CoA + H+ + Linoleic acid (all cis C18:2) n-6  (cytosol)
   Genes: k141_49_40
   Rhea 40143, 40144; KEGG R08177; MetaNetX MNXR99136

51. Fatty acid  CoA ligase  hexanoate
   ATP + CoA + Hexanoate (n-C6:0) -> AMP + Hexanoyl-CoA (n-C6:0CoA) + Diphosphate  (cytosol)
   Genes: k141_172_189

52. Fatty acid  CoA ligase  heptanoate transport via vectoral Co A coupling
   ATP [cytosol] + CoA [cytosol] + H+ [periplasm] + Heptanoate [periplasm] -> AMP [cytosol] + H+ [cytosol] + Heptanoyl-COA [cytosol] + Diphosphate [cytosol]
   Genes: k141_172_189 or k141_172_84

53. Acyl CoA dehydrogenase  heptanoyl CoA
   FAD + Heptanoyl-COA + 2 H+ <-> FADH2 + Hep 2 enoyl CoA  (cytosol)
   Genes: k141_206_45

54. 3 hydroxyacyl CoA dehydratase  3 hydroxyheptanoyl CoA
   H2O + Hep 2 enoyl CoA <-> 3 Hydroxyheptanoyl CoA  (cytosol)
   Genes: k141_119_152 or k141_82_23

55. 3 hydroxyacyl CoA dehydrogenase   3 oxoheptaryl CoA
   3 Hydroxyheptanoyl CoA + NAD+ -> 3 oxoheptanoyl CoA + H+ + NADH  (cytosol)
   Genes: k141_82_23

56. Acetyl CoA C acyltransferase  3 oxoheptaryl CoA
   3 oxoheptanoyl CoA + CoA -> Acetyl-CoA + Pentanoyl-CoA  (cytosol)
   Genes: k141_251_31 or k141_82_22

57. Fatty acid CoA thioesterase  pentanoate
   H2O + Pentanoyl-CoA -> CoA + H+ + Pentanoate  (cytosol)
   Genes: k141_49_40

58. Fatty acid  CoA ligase  pentanoate
   ATP + CoA + Pentanoate -> AMP + Diphosphate + Pentanoyl-CoA  (cytosol)
   Genes: k141_172_189

59. Fatty acid CoA thioesterase  heptanoate
   H2O + Heptanoyl-COA -> CoA + H+ + Heptanoate  (cytosol)
   Genes: k141_49_40

60. Acyl-CoA synthetase (7:0)
   ATP + CoA + Heptanoate -> AMP + Heptanoyl-COA + Diphosphate  (cytosol)
   Genes: k141_172_189

61. Fatty acid  CoA ligase  nonanoic acid transport via vectoral Co A coupling
   ATP [cytosol] + CoA [cytosol] + H+ [periplasm] + Nonanoate [periplasm] -> AMP [cytosol] + H+ [cytosol] + Nonanoyl CoA [cytosol] + Diphosphate [cytosol]
   Genes: k141_172_189 or k141_172_84

62. Acyl CoA dehydrogenase  nonanoyl CoA
   FAD + Nonanoyl CoA <-> FADH2 + Nona 2 enoyl CoA + 2 H+  (cytosol)
   Genes: k141_206_45

63. 3 hydroxyacyl CoA dehydratase  3 hydroxynonanoyl CoA
   H2O + Nona 2 enoyl CoA <-> 3 Hydroxynonanoyl CoA  (cytosol)
   Genes: k141_119_152 or k141_82_23

64. 3 hydroxyacyl CoA dehydrogenase  3 oxononaryl CoA
   3 Hydroxynonanoyl CoA + NAD+ -> 3 Oxononanoyl CoA + H+ + NADH  (cytosol)
   Genes: k141_82_23

65. Acetyl CoA C acyltransferase  3 oxononaryl CoA
   3 Oxononanoyl CoA + CoA -> Acetyl-CoA + Heptanoyl-COA  (cytosol)
   Genes: k141_251_31 or k141_82_22

66. Fatty acid CoA thioesterase  nonanoate
   H2O + Nonanoyl CoA -> CoA + H+ + Nonanoate  (cytosol)
   Genes: k141_49_40

67. Fatty acid  CoA ligase  nonanoic acid
   ATP + CoA + Nonanoate -> AMP + Nonanoyl CoA + Diphosphate  (cytosol)
   Genes: k141_172_189

68. Fatty acid  CoA ligase  Phenyl decanoate transport via vectoral Co A coupling
   ATP [cytosol] + CoA [cytosol] + H+ [periplasm] + 10 Phenyldecanoic acid [periplasm] -> AMP [cytosol] + H+ [cytosol] + Phenyl Decanoyl CoA Phe C100CoA [cytosol] + Diphosphate [cytosol]
   Genes: k141_172_189 or k141_172_84

69. Acyl CoA dehydrogenase  Phenyldecanoyl CoA
   FAD + Phenyl Decanoyl CoA Phe C100CoA + 2 H+ <-> FADH2 + Phenyl deca 2 enoyl CoA  (cytosol)
   Genes: k141_206_45

70. 3 hydroxyacyl CoA dehydratase  3 hydroxyphenyldecanoyl CoA
   H2O + Phenyl deca 2 enoyl CoA <-> 3 Hydroxyphenyldecanoyl CoA  (cytosol)
   Genes: k141_119_152 or k141_82_23

71. 3 hydroxyacyl CoA dehydrogenase  3 oxophenydecanoyl CoA
   3 Hydroxyphenyldecanoyl CoA + NAD+ -> 3 Oxophenyldecanoyl CoA + H+ + NADH  (cytosol)
   Genes: k141_82_23

72. Acetyl CoA C acyltransferase  3 oxophenyldecanoyl CoA
   3 Oxophenyldecanoyl CoA + CoA -> Acetyl-CoA + Phenyl Octanoyl CoA Phe C80CoA  (cytosol)
   Genes: k141_82_22

73. Acyl CoA dehydrogenase  Phenyloctanoyl CoA
   FAD + Phenyl Octanoyl CoA Phe C80CoA + 2 H+ <-> FADH2 + Phenyl octa 2 enoyl CoA  (cytosol)
   Genes: k141_206_45

74. 3 hydroxyacyl CoA dehydratase  3 hydroxyphenyloctanoyl CoA
   H2O + Phenyl octa 2 enoyl CoA <-> 3 Hydroxyphenyloctanoyl CoA  (cytosol)
   Genes: k141_119_152 or k141_82_23

75. 3 hydroxyacyl CoA dehydrogenase  3 oxophenyoctanoyl CoA
   3 Hydroxyphenyloctanoyl CoA + NAD+ -> 3 Oxophenyloctanoyl CoA + H+ + NADH  (cytosol)
   Genes: k141_82_23

76. Acetyl CoA C acyltransferase  3 oxophenyloctanoyl CoA
   3 Oxophenyloctanoyl CoA + CoA -> Acetyl-CoA + Phenyl Hexanoyl CoA Phe C160CoA  (cytosol)
   Genes: k141_82_22

77. Acyl CoA dehydrogenase  Phenylhexanoyl CoA
   FAD + Phenyl Hexanoyl CoA Phe C160CoA + 2 H+ <-> FADH2 + Phenyl hexa 2 enoyl CoA  (cytosol)
   Genes: k141_206_45

78. 3 hydroxyacyl CoA dehydratase  3 hydroxyphenylhexanoyl CoA
   H2O + Phenyl hexa 2 enoyl CoA <-> 3 Hydroxyphenylhexanoyl CoA  (cytosol)
   Genes: k141_119_152 or k141_82_23

79. 3 hydroxyacyl CoA dehydrogenase  3 oxophenyhexanoyl CoA
   3 Hydroxyphenylhexanoyl CoA + NAD+ -> 3 Oxophenylhexanoyl CoA + H+ + NADH  (cytosol)
   Genes: k141_82_23

80. Acetyl CoA C acyltransferase  3 oxophenylhexanoyl CoA
   3 Oxophenylhexanoyl CoA + CoA -> Acetyl-CoA + 4 Phenyl butyryl CoA Phe C4CoA  (cytosol)
   Genes: k141_82_22

81. Acyl CoA dehydrogenase  Phenylbutyryl CoA
   FAD + 4 Phenyl butyryl CoA Phe C4CoA + 2 H+ <-> FADH2 + 4 Phenyl but 2 enoyl CoA  (cytosol)
   Genes: k141_206_45

82. 3 hydroxyacyl CoA dehydratase  3 hydroxyphenylbutyryl CoA
   H2O + 4 Phenyl but 2 enoyl CoA <-> 3 Hydroxyphenylbutanoyl CoA  (cytosol)
   Genes: k141_119_152 or k141_82_23

83. 3 hydroxyacyl CoA dehydrogenase  3 oxophenybutyryl CoA
   3 Hydroxyphenylbutanoyl CoA + NAD+ -> 3 Oxophenylbutanoyl CoA + H+ + NADH  (cytosol)
   Genes: k141_82_23

84. Acetyl CoA C acyltransferase  3 oxophenylbutyryl CoA
   3 Oxophenylbutanoyl CoA + CoA -> Acetyl-CoA + Phenylacetyl-CoA  (cytosol)
   Genes: k141_82_22

85. Fatty acid  CoA ligase  Phenyl pentanoate transport via vectoral Co A coupling
   ATP [cytosol] + CoA [cytosol] + H+ [periplasm] + 5 phenylvaleric acid [periplasm] -> AMP [cytosol] + H+ [cytosol] + Diphosphate [cytosol] + Phenyl Pentanoyl CoA Phe C50CoA [cytosol]
   Genes: k141_172_189 or k141_172_84

86. Acyl CoA dehydrogenase  Phenylpentanoyl CoA
   FAD + Phenyl Pentanoyl CoA Phe C50CoA + 2 H+ <-> FADH2 + Phenyl pent 2 enoyl CoA  (cytosol)
   Genes: k141_206_45

87. 3 hydroxyacyl CoA dehydratase  3 hydroxyphenylpentanoyl CoA
   H2O + Phenyl pent 2 enoyl CoA <-> 3 Hydroxyphenylpentanoyl CoA  (cytosol)
   Genes: k141_119_152 or k141_82_23

88. 3 hydroxyacyl CoA dehydrogenase  3 oxophenypentanoyl CoA
   3 Hydroxyphenylpentanoyl CoA + NAD+ -> 3 Oxophenylpentanoyl CoA + H+ + NADH  (cytosol)
   Genes: k141_82_23

89. Acetyl CoA C acyltransferase  3 oxophenylpentaoyl CoA
   3 Oxophenylpentanoyl CoA + CoA -> Acetyl-CoA + 3 Phenyl propionyl CoA Phe C30 CoA  (cytosol)
   Genes: k141_82_22

90. Acyl CoA dehydrogenase  Phenylpropionyl CoA
   FAD + 3 Phenyl propionyl CoA Phe C30 CoA + 2 H+ <-> Cinnamoyl CoA + FADH2  (cytosol)
   Genes: k141_206_45

91. Cinnamoyl CoA Hydrolase
   Cinnamoyl CoA + H2O -> Trans-Cinnamate + CoA + H+  (cytosol)

92. Fatty acid  CoA ligase  Phenyl hexanoate transport via vectoral Co A coupling
   ATP [cytosol] + CoA [cytosol] + H+ [periplasm] + 6 Phenylhexanoic acid [periplasm] -> AMP [cytosol] + H+ [cytosol] + Phenyl Hexanoyl CoA Phe C160CoA [cytosol] + Diphosphate [cytosol]
   Genes: k141_172_189 or k141_172_84

93. Fatty acid  CoA ligase  Phenyl heptanoate transport via vectoral Co A coupling
   ATP [cytosol] + CoA [cytosol] + H+ [periplasm] + 7 Phenylheptanoic acid [periplasm] -> AMP [cytosol] + H+ [cytosol] + Phenyl Heptanoyl CoA Phe C70CoA [cytosol] + Diphosphate [cytosol]
   Genes: k141_172_189 or k141_172_84

94. Acyl CoA dehydrogenase  Phenylheptanoyl CoA
   FAD + Phenyl Heptanoyl CoA Phe C70CoA + 2 H+ <-> FADH2 + Phenyl hepta 2 enoyl CoA  (cytosol)
   Genes: k141_206_45

95. 3 hydroxyacyl CoA dehydratase  3 hydroxyphenylheptanoyl CoA
   H2O + Phenyl hepta 2 enoyl CoA <-> 3 Hydroxyphenylheptanoyl CoA  (cytosol)
   Genes: k141_119_152 or k141_82_23

96. 3 hydroxyacyl CoA dehydrogenase  3 oxophenyheptanoyl CoA
   3 Hydroxyphenylheptanoyl CoA + NAD+ -> 3 Oxophenylheptanoyl CoA + H+ + NADH  (cytosol)
   Genes: k141_82_23

97. Acetyl CoA C acyltransferase  3 oxophenylheptanoyl CoA
   3 Oxophenylheptanoyl CoA + CoA -> Acetyl-CoA + Phenyl Pentanoyl CoA Phe C50CoA  (cytosol)
   Genes: k141_82_22

98. Fatty acid  CoA ligase  Phenyl octanoate transport via vectoral Co A coupling
   ATP [cytosol] + CoA [cytosol] + H+ [periplasm] + 8 Phenyloctanoic acid [periplasm] -> AMP [cytosol] + H+ [cytosol] + Phenyl Octanoyl CoA Phe C80CoA [cytosol] + Diphosphate [cytosol]
   Genes: k141_172_189 or k141_172_84

99. Fatty acid  CoA ligase  Phenyl nonanoate transport via vectoral Co A coupling
   ATP [cytosol] + CoA [cytosol] + H+ [periplasm] + 9 Phenylnonanoic acid [periplasm] -> AMP [cytosol] + H+ [cytosol] + Phenyl nonanoyl CoA Phe C90CoA [cytosol] + Diphosphate [cytosol]
   Genes: k141_172_189 or k141_172_84

100. Acyl CoA dehydrogenase  Phenylnonanoyl CoA
   FAD + Phenyl nonanoyl CoA Phe C90CoA + 2 H+ <-> FADH2 + Phenyl nona 2 enoyl CoA  (cytosol)
   Genes: k141_206_45

101. 3 hydroxyacyl CoA dehydratase  3 hydroxyphenylnonanoyl CoA
   H2O + Phenyl nona 2 enoyl CoA <-> 3 Hydroxyphenylnonanoyl CoA  (cytosol)
   Genes: k141_119_152 or k141_82_23

102. 3 hydroxyacyl CoA dehydrogenase  3 oxophenynonanoyl CoA
   3 Hydroxyphenylnonanoyl CoA + NAD+ -> 3 Oxophenylnonanoyl CoA + H+ + NADH  (cytosol)
   Genes: k141_82_23

103. Acetyl CoA C acyltransferase  3 oxophenylnonanoyl CoA
   3 Oxophenylnonanoyl CoA + CoA -> Acetyl-CoA + Phenyl Heptanoyl CoA Phe C70CoA  (cytosol)
   Genes: k141_82_22

104. Fatty acid  CoA ligase  6 acetylthiohexanoate transport via vectoral Co A coupling
   6 acetylthiohexanoic acid [periplasm] + ATP [cytosol] + CoA [cytosol] + H+ [periplasm] -> 6 Acetylthiohexanoyl CoA [cytosol] + AMP [cytosol] + H+ [cytosol] + Diphosphate [cytosol]
   Genes: k141_172_189 or k141_172_84

105. Acyl CoA dehydrogenase  6 acetylthiohexanoyl CoA
   6 Acetylthiohexanoyl CoA + FAD + 2 H+ <-> 6 acetylthiohex 2 enoyl CoA + FADH2  (cytosol)
   Genes: k141_206_45

106. 3 hydroxyacyl CoA dehydratase  3 hydroxy 6 acetylthiohexanoyl CoA
   6 acetylthiohex 2 enoyl CoA + H2O <-> 3 Hydroxy 6 acetylthiohexanoyl CoA  (cytosol)
   Genes: k141_119_152 or k141_82_23

107. 3 hydroxyacyl CoA dehydrogenase  3 oxo 6acetylthiohexanoyl CoA
   3 Hydroxy 6 acetylthiohexanoyl CoA + NAD+ -> 3 Oxo 6 acetylthiohexanoyl CoA + H+ + NADH  (cytosol)
   Genes: k141_82_23

108. Acetyl CoA C acyltransferase  3 oxo 6 acetylthiohexanoyl CoA
   3 Oxo 6 acetylthiohexanoyl CoA + CoA -> 4 Acetylthiobutanoyl CoA + Acetyl-CoA  (cytosol)
   Genes: k141_251_31 or k141_82_22

109. Acyl CoA dehydrogenase  4 acetylthiobutanoyl CoA
   4 Acetylthiobutanoyl CoA + FAD + 2 H+ <-> 4 acetylthiobut 2 enoyl CoA + FADH2  (cytosol)
   Genes: k141_206_45

110. 3 hydroxyacyl CoA dehydratase  3 hydroxy 4 acetylthiobutanoyl CoA
   4 acetylthiobut 2 enoyl CoA + H2O <-> 3 Hydroxy 4 acetylthiobutanyl CoA  (cytosol)
   Genes: k141_119_152 or k141_82_23

111. 3 hydroxyacyl CoA dehydrogenase  3 oxo  11Z  octadecenyl CoA
   3 hydroxy 11Z octadecenyl CoA + NAD+ -> 3 oxo 11Z octadecenyl CoA + H+ + NADH  (cytosol)
   Genes: k141_82_23

112. Acetyl CoA C acyltransferase  cis hexadec 9 enoyl CoA
   3 oxo 11Z octadecenyl CoA + CoA -> Acetyl-CoA + Hexadecenoyl-CoA (n-C16:1CoA)  (cytosol)
   Genes: k141_251_31 or k141_82_22

113. 3 hydroxyacyl CoA dehydrogenase  3 oxo  9Z  hexadecenyl CoA
   S 3 hydroxy 9Z hexadecenyl CoA + NAD+ -> 3 oxo 9Z hexadecenyl CoA + H+ + NADH  (cytosol)
   Genes: k141_82_23

114. Acetyl CoA C acyltransferase  cis tetradec 7 enoyl CoA
   3 oxo 9Z hexadecenyl CoA + CoA -> Acetyl-CoA + Tetradecenoyl-CoA (n-C14:1CoA)  (cytosol)
   Genes: k141_251_31 or k141_82_22

115. 3 hydroxyacyl CoA dehydrogenase  3 oxo  7Z  tetradecenyl CoA
   S 3 hydroxy 7Z tetradecenyl CoA + NAD+ -> 3 oxo 7Z tetradecenyl CoA + H+ + NADH  (cytosol)
   Genes: k141_82_23

116. Acetyl CoA C acyltransferase  cis dodedec 5 enoyl CoA  C121d5
   3 oxo 7Z tetradecenyl CoA + CoA -> Acetyl-CoA + Cis dodedec 5 enoyl CoA  (cytosol)
   Genes: k141_251_31 or k141_82_22

117. 3 hydroxyacyl CoA dehydrogenase  3 oxo  5Z  dodedecenyl CoA
   S 3 hydroxy 5Z dodedecenyl CoA + NAD+ -> 3 oxo 5Z dodedecenyl CoA + H+ + NADH  (cytosol)
   Genes: k141_82_23

118. Acetyl CoA C acyltransferase  cis dec 3 enoyl CoA  C101d3
   3 oxo 5Z dodedecenyl CoA + CoA -> Acetyl-CoA + 1-decanoyl-CoA  (cytosol)
   Genes: k141_251_31 or k141_82_22

119. Decenyl coa cis trans isomerization  cis dec 3 enoyl CoA
   1-decanoyl-CoA -> Trans-Dec-2-enoyl-CoA + H+  (cytosol)
   Genes: k141_82_23

120. 3 hydroxyacyl CoA dehydrogenase  3 oxo  9Z  octadecenyl CoA
   S 3 hydroxy 9Z octadecenyl CoA + NAD+ -> 3 oxo 9Z octadecenyl CoA + H+ + NADH  (cytosol)
   Genes: k141_82_23

121. Acetyl CoA C acyltransferase  cis hexadec 7 enoyl CoA
   3 oxo 9Z octadecenyl CoA + CoA -> Acetyl-CoA + Cis hexadec 7 enoyl CoA  (cytosol)
   Genes: k141_251_31 or k141_82_22

122. 3 hydroxyacyl CoA dehydrogenase  3 oxo  7Z  hexadecenyl CoA
   S 3 hydroxy 7Z hexadecenyl CoA + NAD+ -> 3 oxo 7Z hexadecenyl CoA + H+ + NADH  (cytosol)
   Genes: k141_82_23

123. Acetyl CoA C acyltransferase  cis tetradec 5 enoyl CoA
   3 oxo 7Z hexadecenyl CoA + CoA -> Acetyl-CoA + Cis tetradec 5 enoyl CoATetradecenoyl CoA n C141d5CoA  (cytosol)
   Genes: k141_251_31 or k141_82_22

124. 3 hydroxyacyl CoA dehydrogenase  3 oxo  5Z  tetradecenyl CoA
   3-hydroxy-(5Z)-dodecenoyl-CoA + NAD+ -> 3 oxo 5Z tetradecenyl CoA + H+ + NADH  (cytosol)
   Genes: k141_82_23

125. Acetyl CoA C acyltransferase  cis dodedec 3 enoyl CoA  C121d3
   3 oxo 5Z tetradecenyl CoA + CoA -> Acetyl-CoA + Cis dodedec 3 enoyl CoAdodedecenoyl CoA n C121d3CoA  (cytosol)
   Genes: k141_251_31 or k141_82_22

126. Dodecenyl coa cis trans isomerization  cis dodec 3 enoyl CoA
   Cis dodedec 3 enoyl CoAdodedecenoyl CoA n C121d3CoA -> Trans-Dodec-2-enoyl-CoA  (cytosol)
   Genes: k141_82_23

127. 3 hydroxyacyl CoA dehydrogenase  3 oxo  6Z  octadecenyl CoA
   S 3 hydroxy 6Z octadecenyl CoA + NAD+ -> 3 oxo 6Z octadecenyl CoA + H+ + NADH  (cytosol)
   Genes: k141_82_23

128. Acetyl CoA C acyltransferase  cis hexadec 4 enoyl CoA
   3 oxo 6Z octadecenyl CoA + CoA -> Acetyl-CoA + Cis hexadec 4 enoyl CoA  (cytosol)
   Genes: k141_251_31 or k141_82_22

129. 3 hydroxyacyl CoA dehydrogenase  3 oxo  4Z  hexadecenyl CoA
   S 3 hydroxy 4Z hexadecenyl CoA + NAD+ -> 3 oxo 4Z hexadecenyl CoA + H+ + NADH  (cytosol)
   Genes: k141_82_23

130. Acetyl CoA C acyltransferase  cis tetradec 2 enoyl CoA
   3 oxo 4Z hexadecenyl CoA + CoA -> Acetyl-CoA + Cis tetradec 2 enoyl CoATetradecenoyl CoA n C141 2Z CoA  (cytosol)
   Genes: k141_251_31 or k141_82_22

131. Cis trans enoyl CoA isomerase  cis tetradec 2 enoyl CoA
   Cis tetradec 2 enoyl CoATetradecenoyl CoA n C141 2Z CoA <-> Trans-Tetradec-2-enoyl-CoA  (cytosol)

132. 3 hydroxyacyl CoA dehydrogenase  3 oxo  9Z 12Z  octadec dienyl CoA
   S 3 hydroxy 9Z 12Z octadecedienyl CoA + NAD+ -> 3 oxo 9Z 12Z octadec dienyl CoA + H+ + NADH  (cytosol)
   Genes: k141_82_23

133. Acetyl CoA C acyltransferase  cis cis hexadec 7 10 dienoyl CoA
   3 oxo 9Z 12Z octadec dienyl CoA + CoA -> Acetyl-CoA + Cis cis hexadec 7 10 dienoyl CoA  (cytosol)
   Genes: k141_251_31 or k141_82_22

134. 3 hydroxyacyl CoA dehydrogenase  3 oxo  7Z 10Z  hexadec dienyl CoA
   3-hydroxy-(7Z,10Z)-hexadecadienoyl-CoA + NAD+ -> 3-oxo-(7Z,10Z)-hexadecadienoyl-CoA + H+ + NADH  (cytosol)
   Genes: k141_82_23

135. Acetyl CoA C acyltransferase  cis cis tetradec 5 8 dienoyl CoA
   3-oxo-(7Z,10Z)-hexadecadienoyl-CoA + CoA -> Acetyl-CoA + Cis cis tetradec 5 8 dienoyl CoA  (cytosol)
   Genes: k141_251_31 or k141_82_22

136. 3 hydroxyacyl CoA dehydrogenase  3 oxo  5Z 8Z  tetradec dienyl CoA
   S 3 hydroxy 5Z 8Z tetradecedienyl CoA + NAD+ -> 3 oxo 5Z 8Z tetradec dienyl CoA + H+ + NADH  (cytosol)
   Genes: k141_82_23

137. Acetyl CoA C acyltransferase  cis cis dodedec 3 6 dienoyl CoA
   3 oxo 5Z 8Z tetradec dienyl CoA + CoA -> Acetyl-CoA + Cis cis dodedec 3 6 dienoyl CoA  (cytosol)
   Genes: k141_251_31 or k141_82_22

138. Cis trans isomerization  cis trans isomerization  3Z 6Z dodec dienoyl CoA
   Cis cis dodedec 3 6 dienoyl CoA -> Trans cis dodedec 2 6 dienoyl CoA  (cytosol)
   Genes: k141_82_23

139. 3 hydroxyacyl CoA dehydrogenase  3 oxo  6Z  dodedecenyl CoA
   S 3 hydroxy 6Z dodedecenyl CoA + NAD+ -> 3 oxo 6Z dodedecenyl CoA + H+ + NADH  (cytosol)
   Genes: k141_82_23

140. Acetyl CoA C acyltransferase  4 cis decenoyl CoA
   3 oxo 6Z dodedecenyl CoA + CoA -> Acetyl-CoA + 4 cis decenoyl CoA  (cytosol)
   Genes: k141_251_31 or k141_82_22

141. 3 hydroxyacyl CoA dehydrogenase  3 oxo  4Z  decenyl CoA
   3 Hydroxy 4Z decenoyl CoA + NAD+ -> 3 oxo 4Z decenoyl CoA + H+ + NADH  (cytosol)
   Genes: k141_82_23

Genes: k141_82_23, k141_165_13, k141_206_45, k141_119_152, k141_49_40, k141_108_15, k141_172_189, k141_32_8, k141_59_153, k141_172_84, k141_23_97, k141_59_66, k141_108_12, k141_58_79, k141_223_70, k141_251_31, k141_82_22

Subsystem: Fatty Acid Metabolism